Pathway: Cationic antimicrobial peptide (CAMP) resistance - Helicobacter pylori PeCan4
KEGG pathway hpc01503
Organism: Helicobacter pylori PeCan4 (Prokaryotes > Bacteria > Campylobacterota > Helicobacter)
The steps and any description are KEGG's general ones. This genome's genes are matched to them by orthology.
Class: Human Diseases > Drug resistance: antimicrobial

[Interactions and regulation (reference wiring, genes placed by orthology)]
- HPPC_03060 [acrA] binds HPPC_03065 [acrB].
- The complex of HPPC_03060 [acrA] + HPPC_03065 [acrB] binds HPPC_03055 [tolC]/HPPC_07305 [tolC].
- HPPC_06780 [lpxA] activates KDO2-lipid A.

[Genes]
- HPPC_00110: lipid
- HPPC_03905: N-acetylmuramoyl-L-alanine amidase [K01448; EC 3.5.1.28]
- HPPC_02160: protease DO [K04771; EC 3.4.21.107]
- HPPC_07025: peptidyl-prolyl cis-trans isomerase B, cyclosporin-type rotamase (ppi) [K03767; EC 5.2.1.8]
- HPPC_03060: membrane fusion protein of the hefABC efflux system HefB [K03585]
- HPPC_03065: cytoplasmic pump protein of the hefABC efflux system HefC [K18138]
- HPPC_03055: outer-membrane protein of the hefABC efflux system HefA [K12340]
- HPPC_07305: lipase-like protein [K12340]
- HPPC_06780: UDP-N-acetylglucosamine acyltransferase [K00677; EC 2.3.1.129]
